Biosynthesis of cofactors - Oceanidesulfovibrio marinus (part 2 of 2)
KEGG pathway dms01240
Organism: Oceanidesulfovibrio marinus (Prokaryotes > Bacteria > Thermodesulfobacteriota > Oceanidesulfovibrio)
Genes are placed on KEGG's reference pathway by orthology. The organism may not use every step.

De novo pyrimidine biosynthesis, glutamine (+ PRPP) => UMP (module M00051, partly present)
(5) Orotate + 5-Phospho-alpha-D-ribose 1-diphosphate => Orotidine 5'-phosphate. Orotidine 5'-phosphate + Diphosphate <=> Orotate + 5-Phospho-alpha-D-ribose 1-diphosphate (R01870, EC 2.4.2.10). Catalysed by orotate phosphoribosyltransferase: pyrE (E8L03_15180).
(6) Orotidine 5'-phosphate => UMP. Orotidine 5'-phosphate <=> UMP + CO2 (R00965, EC 4.1.1.23). Catalysed by orotidine-5'-phosphate decarboxylase: pyrF (E8L03_16210).

Pimeloyl-ACP biosynthesis, BioC-BioH pathway, malonyl-ACP => pimeloyl-ACP (module M00572, partly present)
(1) Malonyl-[acyl-carrier protein] => Malonyl-[acp] methyl ester. Reaction R09543. No gene is listed for this step.
(2) Malonyl-[acp] methyl ester => 3-Ketoglutaryl-[acp] methyl ester. Malonyl-[acp] methyl ester + Malonyl-[acyl-carrier protein] <=> 3-Ketoglutaryl-[acp] methyl ester + CO2 + Acyl-carrier protein (R10115, EC 2.3.1.179). Catalysed by 3-oxoacyl-[acyl-carrier-protein] synthase II: fabF (E8L03_06615), fabF (E8L03_13555).
(3) 3-Ketoglutaryl-[acp] methyl ester => 3-Hydroxyglutaryl-[acp] methyl ester. 3-Ketoglutaryl-[acp] methyl ester + NADPH + H+ <=> 3-Hydroxyglutaryl-[acp] methyl ester + NADP+ (R10116, EC 1.1.1.100). Catalysed by 3-oxoacyl-[acyl-carrier protein] reductase: fabG (E8L03_06605), E8L03_11175.
(4) 3-Hydroxyglutaryl-[acp] methyl ester => Enoylglutaryl-[acp] methyl ester. 3-Hydroxyglutaryl-[acp] methyl ester <=> Enoylglutaryl-[acp] methyl ester + H2O (R10117, EC 4.2.1.59). Catalysed by 3-hydroxyacyl-[acyl-carrier-protein] dehydratase: fabZ (E8L03_16590).
(5) Enoylglutaryl-[acp] methyl ester => Glutaryl-[acp] methyl ester. Reaction R10118. No gene is listed for this step.
(6) Glutaryl-[acp] methyl ester => 3-Ketopimeloyl-[acp] methyl ester. Glutaryl-[acp] methyl ester + Malonyl-[acyl-carrier protein] <=> 3-Ketopimeloyl-[acp] methyl ester + CO2 + Acyl-carrier protein (R10119, EC 2.3.1.179). Catalysed by 3-oxoacyl-[acyl-carrier-protein] synthase II: fabF.
(7) 3-Ketopimeloyl-[acp] methyl ester => 3-Hydroxypimeloyl-[acp] methyl ester. 3-Ketopimeloyl-[acp] methyl ester + NADPH + H+ <=> 3-Hydroxypimeloyl-[acp] methyl ester + NADP+ (R10120, EC 1.1.1.100). Catalysed by 3-oxoacyl-[acyl-carrier protein] reductase: fabG, E8L03_11175.
(8) 3-Hydroxypimeloyl-[acp] methyl ester => Enoylpimeloyl-[acp] methyl ester. 3-Hydroxypimeloyl-[acp] methyl ester <=> Enoylpimeloyl-[acp] methyl ester + H2O (R10121, EC 4.2.1.59). Catalysed by 3-hydroxyacyl-[acyl-carrier-protein] dehydratase: fabZ.
(9) Enoylpimeloyl-[acp] methyl ester => Pimeloyl-[acyl-carrier protein] methyl ester. Reaction R10122. No gene is listed for this step.
(10) Pimeloyl-[acyl-carrier protein] methyl ester => Pimeloyl-[acyl-carrier protein]. Reaction R09725. No gene is listed for this step.

Menaquinone biosynthesis, futalosine pathway (module M00930, partly present)
(1) Chorismate => 3-[(1-Carboxyvinyl)oxy]benzoate. Chorismate <=> 3-[(1-Carboxyvinyl)oxy]benzoate + H2O (R10666, EC 4.2.1.151). Catalysed by chorismate dehydratase: E8L03_14095.
(2) 3-[(1-Carboxyvinyl)oxy]benzoate => 6-Amino-6-deoxyfutalosine. S-Adenosyl-L-methionine + 3-[(1-Carboxyvinyl)oxy]benzoate + H2O <=> 6-Amino-6-deoxyfutalosine + L-Methionine + HCO3- (R10667, EC 2.5.1.120). Catalysed by aminodeoxyfutalosine synthase: mqnE (E8L03_14105).
(3) 6-Amino-6-deoxyfutalosine => Futalosine. Reaction R10695. No gene is listed for this step.
(4) Futalosine => Dehypoxanthine futalosine. Futalosine + H2O <=> Dehypoxanthine futalosine + Hypoxanthine (R08587, EC 3.2.2.26). Catalysed by futalosine hydrolase: mqnB (E8L03_10275).
(5) Dehypoxanthine futalosine => Cyclic dehypoxanthine futalosine. Dehypoxanthine futalosine + S-Adenosyl-L-methionine <=> Cyclic dehypoxanthine futalosine + 5'-Deoxyadenosine + L-Methionine (R08588, EC 1.21.98.1). Catalysed by cyclic dehypoxanthinyl futalosine synthase: mqnC (E8L03_14100).
(6) Cyclic dehypoxanthine futalosine => 1,4-Dihydroxy-6-naphthoate. Cyclic dehypoxanthine futalosine <=> 1,4-Dihydroxy-6-naphthoate + Glycerone (R08589, EC 4.1.99.29). Catalysed by 5,8-dihydroxy-2-naphthoate synthase: E8L03_14115.

Biotin biosynthesis, pimeloyl-ACP/CoA => biotin (module M00123, partly present)
(1) Pimeloyl-[acyl-carrier protein] => 8-Amino-7-oxononanoate. Pimeloyl-[acyl-carrier protein] + L-Alanine <=> 8-Amino-7-oxononanoate + Acyl-carrier protein + CO2 (R10124, EC 2.3.1.47). Catalysed by 8-amino-7-oxononanoate synthase: E8L03_05535.
(2) New starting compound: Pimeloyl-CoA => 8-Amino-7-oxononanoate. Pimeloyl-CoA + L-Alanine <=> 8-Amino-7-oxononanoate + CoA + CO2 (R03210, EC 2.3.1.47). Catalysed by 8-amino-7-oxononanoate synthase: E8L03_05535.
(3) 8-Amino-7-oxononanoate => 7,8-Diaminononanoate. S-Adenosyl-L-methionine + 8-Amino-7-oxononanoate <=> S-Adenosyl-4-methylthio-2-oxobutanoate + 7,8-Diaminononanoate (R03231, EC 2.6.1.62). Catalysed by adenosylmethionine---8-amino-7-oxononanoate aminotransferase: bioA (E8L03_02200).
(4) 7,8-Diaminononanoate => Dethiobiotin. Reaction R03182. No gene is listed for this step.
(5) Dethiobiotin => Biotin. Dethiobiotin + Sulfur donor + 2 S-Adenosyl-L-methionine + 2 e- + 2 H+ <=> Biotin + 2 L-Methionine + 2 5'-Deoxyadenosine (R01078, EC 2.8.1.6). Catalysed by biotin synthase: bioB (E8L03_11270), hydE (E8L03_18895).

Molybdenum cofactor biosynthesis, GTP => molybdenum cofactor (module M00880, partly present)
(1) GTP => (8S)-3',8-Cyclo-7,8-dihydroguanosine 5'-triphosphate. GTP + S-Adenosyl-L-methionine + Reduced acceptor <=> (8S)-3',8-Cyclo-7,8-dihydroguanosine 5'-triphosphate + 5'-Deoxyadenosine + L-Methionine + Acceptor (R09394, EC 4.1.99.22). Catalysed by GTP 3',8-cyclase: E8L03_03290, moaA (E8L03_11315).
(2) (8S)-3',8-Cyclo-7,8-dihydroguanosine 5'-triphosphate => Precursor Z. (8S)-3',8-Cyclo-7,8-dihydroguanosine 5'-triphosphate + H2O <=> Precursor Z + Diphosphate (R11372, EC 4.6.1.17). Catalysed by cyclic pyranopterin monophosphate synthase: moaC (E8L03_16280).
(3) Precursor Z => Molybdopterin. Precursor Z + 2 Thiocarboxy-[sulfur-carrier protein] <=> Molybdopterin + 2 Sulfur-carrier protein (R09395, EC 2.8.1.12). Catalysed by molybdopterin synthase catalytic subunit: E8L03_06455.
(4) Molybdopterin => Adenylated molybdopterin. Reaction R09726. No gene is listed for this step.
(5) Adenylated molybdopterin => Molybdoenzyme molybdenum cofactor. Adenylated molybdopterin + Molybdate <=> Molybdoenzyme molybdenum cofactor + AMP + H2O (R09735, EC 2.10.1.1). Catalysed by molybdopterin molybdotransferase: E8L03_06910, E8L03_13745.

C1-unit interconversion, prokaryotes (module M00140, partly present)
(1) Tetrahydrofolate => 5,10-Methylenetetrahydrofolate. 5,10-Methylenetetrahydrofolate + Glycine + H2O <=> Tetrahydrofolate + L-Serine (R00945, EC 2.1.2.1). Catalysed by glycine hydroxymethyltransferase: E8L03_06620, E8L03_17675.
(2) 5,10-Methylenetetrahydrofolate <=> 5,10-Methenyltetrahydrofolate. 5,10-Methylenetetrahydrofolate + NADP+ <=> 5,10-Methenyltetrahydrofolate + NADPH (R01220, EC 1.5.1.5). Catalysed by methylenetetrahydrofolate dehydrogenase (NADP+) / methenyltetrahydrofolate cyclohydrolase: folD (E8L03_13875).
(3) 5,10-Methenyltetrahydrofolate <=> 10-Formyltetrahydrofolate. 5,10-Methenyltetrahydrofolate + H2O <=> 10-Formyltetrahydrofolate + H+ (R01655, EC 3.5.4.9). Catalysed by methylenetetrahydrofolate dehydrogenase (NADP+) / methenyltetrahydrofolate cyclohydrolase: folD.
(4) 10-Formyltetrahydrofolate => Tetrahydrofolate. Reaction R00943. No gene is listed for this step.

Pantothenate biosynthesis, valine/L-aspartate => pantothenate (module M00119, partly present)
(1) L-Valine <=> 3-Methyl-2-oxobutanoic acid. L-Valine + 2-Oxoglutarate <=> 3-Methyl-2-oxobutanoic acid + L-Glutamate (R01214, EC 2.6.1.42). Catalysed by branched-chain amino acid aminotransferase: E8L03_08820, E8L03_17060.
(2) 3-Methyl-2-oxobutanoic acid => 2-Dehydropantoate. 5,10-Methylenetetrahydrofolate + 3-Methyl-2-oxobutanoic acid + H2O <=> Tetrahydrofolate + 2-Dehydropantoate (R01226, EC 2.1.2.11). Catalysed by 3-methyl-2-oxobutanoate hydroxymethyltransferase: panB (E8L03_18330).
(3) 2-Dehydropantoate => (R)-Pantoate. Reaction R02472. No gene is listed for this step.
(4) New starting compound: L-Aspartate => beta-Alanine. Reaction R00489. No gene is listed for this step.
(5) (R)-Pantoate + beta-Alanine => Pantothenate. ATP + (R)-Pantoate + beta-Alanine <=> AMP + Diphosphate + Pantothenate (R02473, EC 6.3.2.1). Catalysed by pantoate--beta-alanine ligase: E8L03_14080.

Further reactions
- L-Glutamate => L-Glutamyl-tRNA(Glu). tRNA(Glu) + L-Glutamate + ATP <=> L-Glutamyl-tRNA(Glu) + Diphosphate + AMP (R05578, EC 6.1.1.17). Catalysed by glutamyl-tRNA synthetase: gltX (E8L03_09325).
- L-Tyrosine => Iminoglycine. L-Tyrosine + S-Adenosyl-L-methionine + Reduced acceptor <=> Iminoglycine + 4-Cresol + 5'-Deoxyadenosine + L-Methionine + Acceptor (R10246, EC 4.1.99.19). Catalysed by 2-iminoacetate synthase: hydG (E8L03_18910).
- 1,4-Dihydroxy-2-naphthoate + all-trans-Polyprenyl diphosphate => Demethylmenaquinol. all-trans-Polyprenyl diphosphate + 1,4-Dihydroxy-2-naphthoate <=> Demethylmenaquinol + Diphosphate + CO2 (R10757, EC 2.5.1.74). Catalysed by 1,4-dihydroxy-2-naphthoate polyprenyltransferase: E8L03_17470.
- Demethylmenaquinol => Menaquinol. Demethylmenaquinol + S-Adenosyl-L-methionine <=> Menaquinol + S-Adenosyl-L-homocysteine (R09736, EC 2.1.1.163). Catalysed by demethylmenaquinone methyltransferase / 2-methoxy-6-polyprenyl-1,4-benzoquinol methylase: E8L03_10290.
- 4-Hydroxybenzoate + all-trans-Polyprenyl diphosphate => 4-Hydroxy-3-polyprenylbenzoate. all-trans-Polyprenyl diphosphate + 4-Hydroxybenzoate <=> 4-Hydroxy-3-polyprenylbenzoate + Diphosphate (R05000, EC 2.5.1.39). Catalysed by 4-hydroxybenzoate polyprenyltransferase: E8L03_08425.
- 4-Hydroxy-3-polyprenylbenzoate => 2-Polyprenylphenol. 2-Polyprenylphenol + CO2 <=> 4-Hydroxy-3-polyprenylbenzoate (R04985, EC 4.1.1.98). Catalysed by 4-hydroxy-3-polyprenylbenzoate decarboxylase: E8L03_19460; flavin prenyltransferase: E8L03_19455.
- 2-Methoxy-6-all-trans-polyprenyl-1,4-benzoquinol => 5-Methoxy-2-methyl-3-(all-trans-polyprenyl)benzene-1,4-diol. S-Adenosyl-L-methionine + 2-Methoxy-6-all-trans-polyprenyl-1,4-benzoquinol <=> S-Adenosyl-L-homocysteine + 5-Methoxy-2-methyl-3-(all-trans-polyprenyl)benzene-1,4-diol (R09737, EC 2.1.1.201). Catalysed by demethylmenaquinone methyltransferase / 2-methoxy-6-polyprenyl-1,4-benzoquinol methylase: E8L03_10290.
- L-Formylkynurenine => L-Kynurenine. L-Formylkynurenine + H2O <=> Formate + L-Kynurenine (R01959, EC 3.5.1.9). Catalysed by arylformamidase: E8L03_19730.
- D-Mannose 1-phosphate => GDP-mannose. GTP + D-Mannose 1-phosphate <=> Diphosphate + GDP-mannose (R00885, EC 2.7.7.13). Catalysed by mannose-1-phosphate guanylyltransferase: E8L03_01215.
- 6-(Hydroxymethyl)-7,8-dihydropterin => Dihydropteroate. 6-(Hydroxymethyl)-7,8-dihydropterin + 4-Aminobenzoate <=> Dihydropteroate + H2O (R03066, EC 2.5.1.15). Catalysed by dihydropteroate synthase: folP (E8L03_06295).
- 6-Hydroxymethyl-7,8-dihydropterin diphosphate => Dihydropteroate. 6-Hydroxymethyl-7,8-dihydropterin diphosphate + 4-Aminobenzoate <=> Diphosphate + Dihydropteroate (R03067, EC 2.5.1.15). Catalysed by dihydropteroate synthase: folP.
- Dihydropteroate => Dihydrofolate. ATP + Dihydropteroate + L-Glutamate <=> ADP + Orthophosphate + Dihydrofolate (R02237, EC 6.3.2.12, 6.3.2.17). Catalysed by dihydrofolate synthase / folylpolyglutamate synthase: E8L03_10855.
- D-Glucose 1-phosphate => UDP-glucose. UTP + D-Glucose 1-phosphate <=> Diphosphate + UDP-glucose (R00289, EC 2.7.7.9). Catalysed by UTP--glucose-1-phosphate uridylyltransferase: galU (E8L03_06275), E8L03_06765.
- UDP-glucose => UDP-glucuronate. UDP-glucose + H2O + 2 NAD+ <=> UDP-glucuronate + 2 NADH + 2 H+ (R00286, EC 1.1.1.22). Catalysed by UDPglucose 6-dehydrogenase: E8L03_04310.
- O-Phospho-4-hydroxy-L-threonine => 2-Amino-3-oxo-4-phosphonooxybutyrate. O-Phospho-4-hydroxy-L-threonine + NAD+ <=> 2-Amino-3-oxo-4-phosphonooxybutyrate + NADH + H+ (R05681, EC 1.1.1.262). Catalysed by 4-hydroxythreonine-4-phosphate dehydrogenase: pdxA (E8L03_04925).
- 2-Amino-3-oxo-4-phosphonooxybutyrate => 3-Amino-2-oxopropyl phosphate. 2-Amino-3-oxo-4-phosphonooxybutyrate <=> 3-Amino-2-oxopropyl phosphate + CO2 (R07406, EC 1.1.1.262). Catalysed by 4-hydroxythreonine-4-phosphate dehydrogenase: pdxA.
- 3-Amino-2-oxopropyl phosphate => Pyridoxine phosphate. 3-Amino-2-oxopropyl phosphate + 1-Deoxy-D-xylulose 5-phosphate <=> Pyridoxine phosphate + Orthophosphate + 2 H2O (R05838, EC 2.6.99.2). Catalysed by pyridoxine 5-phosphate synthase: E8L03_04315.
- D-4'-Phosphopantothenate => (R)-4'-Phosphopantothenoyl-L-cysteine. CTP + D-4'-Phosphopantothenate + L-Cysteine <=> CMP + Diphosphate + (R)-4'-Phosphopantothenoyl-L-cysteine (R04231, EC 6.3.2.5). Catalysed by phosphopantothenoylcysteine decarboxylase / phosphopantothenate---cysteine ligase: coaBC (E8L03_14275).
- (R)-4'-Phosphopantothenoyl-L-cysteine => Pantetheine 4'-phosphate. (R)-4'-Phosphopantothenoyl-L-cysteine <=> Pantetheine 4'-phosphate + CO2 (R03269, EC 4.1.1.36). Catalysed by phosphopantothenoylcysteine decarboxylase / phosphopantothenate---cysteine ligase: coaBC.
- Pantetheine 4'-phosphate => Dephospho-CoA. ATP + Pantetheine 4'-phosphate <=> Diphosphate + Dephospho-CoA (R03035, EC 2.7.7.3). Catalysed by pantetheine-phosphate adenylyltransferase: coaD (E8L03_00825).
- Thiamin monophosphate => Thiamine. Thiamin monophosphate + H2O <=> Thiamine + Orthophosphate (R02135, EC 3.1.3.1). Catalysed by alkaline phosphatase: E8L03_06100.
- (5-Formylfuran-3-yl)methyl phosphate => [5-(Aminomethyl)furan-3-yl]methyl phosphate. (5-Formylfuran-3-yl)methyl phosphate + L-Alanine <=> [5-(Aminomethyl)furan-3-yl]methyl phosphate + Pyruvate (R11038, EC 2.6.1.108). Catalysed by (5-formylfuran-3-yl)methyl phosphate transaminase: E8L03_06035.
- Pantothenate => D-4'-Phosphopantothenate. ATP + Pantothenate <=> ADP + D-4'-Phosphopantothenate (R03018, EC 2.7.1.33). Catalysed by type III pantothenate kinase: E8L03_13865.
- 3-Aminopropanal => beta-Alanine. 3-Aminopropanal + NAD+ + H2O <=> beta-Alanine + NADH + H+ (R00904, EC 1.2.1.3). Catalysed by aldehyde dehydrogenase (NAD+): E8L03_11520.
- 7,8-Dihydroneopterin 3'-triphosphate => 7,8-Dihydroneopterin. 7,8-Dihydroneopterin 3'-triphosphate + 3 H2O <=> 7,8-Dihydroneopterin + 3 Orthophosphate (R04620, EC 3.1.3.1). Catalysed by alkaline phosphatase: E8L03_06100.
- Phylloquinone => Phylloquinol. Phylloquinone + NADH + H+ <=> Phylloquinol + NAD+ (R03816, EC 1.6.5.2). Catalysed by NAD(P)H dehydrogenase (quinone): E8L03_19805; NAD(P)H dehydrogenase (quinone): wrbA (E8L03_05100); NAD(P)H dehydrogenase (quinone): E8L03_11170.
- GTP => 7,8-Dihydroneopterin 3'-triphosphate. GTP + H2O <=> 7,8-Dihydroneopterin 3'-triphosphate + Formate (R00424, EC 3.5.4.16). Catalysed by GTP cyclohydrolase IB: E8L03_17420.
- 7,8-Dihydroneopterin 3'-triphosphate => 6-Pyruvoyltetrahydropterin. 7,8-Dihydroneopterin 3'-triphosphate <=> 6-Pyruvoyltetrahydropterin + Triphosphate (R04286, EC 4.2.3.12). Catalysed by 6-pyruvoyltetrahydropterin/6-carboxytetrahydropterin synthase: queD (E8L03_07785).
- 4-Methyl-5-(2-phosphooxyethyl)thiazole + 4-Amino-5-hydroxymethyl-2-methylpyrimidine diphosphate => Thiamin monophosphate. 4-Amino-5-hydroxymethyl-2-methylpyrimidine diphosphate + 4-Methyl-5-(2-phosphooxyethyl)thiazole <=> Diphosphate + Thiamin monophosphate (R03223, EC 2.5.1.3). Catalysed by thiamine-phosphate pyrophosphorylase: thiE.
- Menaquinone => Menaquinol. Menaquinone + H+ + NADH <=> Menaquinol + NAD+ (R02964, EC 1.6.5.2). Catalysed by NAD(P)H dehydrogenase (quinone): E8L03_19805; NAD(P)H dehydrogenase (quinone): wrbA; NAD(P)H dehydrogenase (quinone): E8L03_11170.
- NAD+ => NADP+. ATP + NAD+ <=> ADP + NADP+ (R00104, EC 2.7.1.23). Catalysed by NAD+ kinase: E8L03_17025.
- 6-Hydroxymethyl-7,8-dihydropterin diphosphate => N-[(7,8-Dihydropterin-6-yl)methyl]-4-(beta-D-ribofuranosyl)aniline 5'-phosphate. 6-Hydroxymethyl-7,8-dihydropterin diphosphate + 4-(beta-D-Ribofuranosyl)aniline 5'-phosphate <=> N-[(7,8-Dihydropterin-6-yl)methyl]-4-(beta-D-ribofuranosyl)aniline 5'-phosphate + Diphosphate (R10339, EC 2.5.1.105). Catalysed by 7,8-dihydropterin-6-yl-methyl-4-(beta-D-ribofuranosyl)aminobenzene 5'-phosphate synthase: E8L03_04355.
- Tetrahydrofolate <=> THF-L-glutamate. ATP + Tetrahydrofolate + L-Glutamate <=> ADP + Orthophosphate + THF-L-glutamate (R00942, EC 6.3.2.17). Catalysed by dihydrofolate synthase / folylpolyglutamate synthase: E8L03_10855.
- UDP-glucuronate <=> UDP-D-galacturonate (R01385, EC 5.1.3.6). Catalysed by UDP-glucuronate 4-epimerase: E8L03_14295.
- 4-Amino-5-hydroxymethyl-2-methylpyrimidine => 4-Amino-2-methyl-5-(phosphooxymethyl)pyrimidine. ATP + 4-Amino-5-hydroxymethyl-2-methylpyrimidine <=> ADP + 4-Amino-2-methyl-5-(phosphooxymethyl)pyrimidine (R03471, EC 2.7.1.49). Catalysed by hydroxymethylpyrimidine/phosphomethylpyrimidine kinase: thiD.
- 5-(2-Hydroxyethyl)-4-methylthiazole => 4-Methyl-5-(2-phosphooxyethyl)thiazole. ATP + 5-(2-Hydroxyethyl)-4-methylthiazole <=> ADP + 4-Methyl-5-(2-phosphooxyethyl)thiazole (R04448, EC 2.7.1.50). Catalysed by hydroxyethylthiazole kinase: thiM (E8L03_06505).
- Enzyme N6-(dihydrolipoyl)lysine <=> Enzyme N6-(lipoyl)lysine. Enzyme N6-(dihydrolipoyl)lysine + NAD+ <=> Enzyme N6-(lipoyl)lysine + NADH + H+ (R07618, EC 1.8.1.4). Catalysed by dihydrolipoyl dehydrogenase: E8L03_06070.
- L-Methionine => S-Adenosyl-L-methionine. Orthophosphate + Diphosphate + S-Adenosyl-L-methionine <=> ATP + L-Methionine + H2O (R00177, EC 2.5.1.6). Catalysed by S-adenosylmethionine synthetase: E8L03_14090.
- Cob(I)alamin => Cobamide coenzyme. ATP + Cob(I)alamin <=> Triphosphate + Cobamide coenzyme (R01492, EC 2.5.1.17). Catalysed by cob(I)alamin adenosyltransferase: E8L03_19870.
- 5,6,7,8-Tetrahydromethanopterin => Tetrahydrosarcinapterin. ATP + 5,6,7,8-Tetrahydromethanopterin + L-Glutamate <=> ADP + Orthophosphate + Tetrahydrosarcinapterin (R09594, EC 6.3.2.33). Catalysed by tetrahydromethanopterin:alpha-L-glutamate ligase: E8L03_06215.
- L-Cysteine => [Enzyme]-S-sulfanylcysteine. [Enzyme]-cysteine + L-Cysteine <=> [Enzyme]-S-sulfanylcysteine + L-Alanine (R07460, EC 2.8.1.7). Catalysed by cysteine desulfurase: E8L03_05675.
- THF-polyglutamate <=> THF-polyglutamate. ATP + THF-polyglutamate(n) + L-Glutamate <=> ADP + Orthophosphate + THF-polyglutamate(n+1) (R04241, EC 6.3.2.17). Catalysed by dihydrofolate synthase / folylpolyglutamate synthase: E8L03_10855.

Other genes on the map
- folK (E8L03_03820): 2-amino-4-hydroxy-6-hydroxymethyldihydropteridine diphosphokinase [K00950; EC 2.7.6.3]

Modules complete in this genome
- Riboflavin biosynthesis, plants and bacteria, GTP => riboflavin/FMN/FAD (M00125)
- Adenine ribonucleotide biosynthesis, IMP => ADP,ATP (M00049)
- Pyrimidine ribonucleotide biosynthesis, UMP => UDP/UTP,CDP/CTP (M00052)
- NAD biosynthesis, aspartate => quinolinate => NAD (M00115)
- Cobalamin biosynthesis, cobyrinate a,c-diamide => cobalamin (M00122)
- Heme biosynthesis, archaea, siroheme => heme (M00847)
- Lipoic acid biosynthesis, plants and bacteria, octanoyl-ACP => dihydrolipoyl-E2/H (M00881)
- Thiamine biosynthesis, archaea, AIR (+ NAD+) => TMP/TPP (M00896)
